One subsystem of AGORA2 Staphylococcus epidermidis ATCC 12228, a genome-scale metabolic model of Staphylococcus epidermidis ATCC 12228, version 2.01: 11 reactions and 12 genes.

1. adenylsuccinate lyase, EC 4.3.2.2
   N6-(1,2-Dicarboxyethyl)-AMP ⇌ AMP + Fumarate  (cytosol)
   Genes: 176280.1.peg.1593

2. adenylosuccinate lyase, EC 4.3.2.2
   (S)-2-[5-Amino-1-(5-phospho-D-ribosyl)imidazole-4-carboxamido]succinate ⇌ 5-Amino-1-(5-Phospho-D-ribosyl)imidazole-4-carboxamide + Fumarate  (cytosol)
   Genes: 176280.1.peg.1593

3. Phosphoribosylaminoimidazolecarboxamide Formyltransferase, EC 2.1.2.3
   10-Formyltetrahydrofolate + 5-Amino-1-(5-Phospho-D-ribosyl)imidazole-4-carboxamide ⇌ 5-Formamido-1-(5-phospho-D-ribosyl)imidazole-4-carboxamide + 5,6,7,8-Tetrahydrofolate  (cytosol)
   Genes: 176280.1.743_12.peg

4. IMP Cyclohydrolase, EC 2.1.2.3, 3.5.4.10
   H2O + IMP ⇌ 5-Formamido-1-(5-phospho-D-ribosyl)imidazole-4-carboxamide  (cytosol)
   Genes: 176280.1.743_12.peg

5. Glutamine Phosphoribosyldiphosphate Amidotransferase, EC 2.4.2.14
   L-glutamine + H2O + 5-Phospho-alpha-D-ribose 1-diphosphate → L-glutamate + Diphosphate + 5-Phospho-beta-D-ribosylamine  (cytosol)
   Genes: 176280.1.740.peg

6. phosphoribosylglycinamide synthetase, EC 6.3.4.13
   ATP + Glycine + 5-Phospho-beta-D-ribosylamine → ADP + N1-(5-Phospho-D-ribosyl)glycinamide + H+ + phosphate  (cytosol)
   Genes: 176280.1.744.peg

7. phosphoribosylglycinamide formyltransferase, irreversible, EC 2.1.2.2
   10-Formyltetrahydrofolate + N1-(5-Phospho-D-ribosyl)glycinamide → N2-Formyl-N1-(5-phospho-D-ribosyl)glycinamide + H+ + 5,6,7,8-Tetrahydrofolate  (cytosol)
   Genes: 176280.1.742_3.peg

8. Phosphoribosylformylglycinamidine Synthase, EC 6.3.5.3
   ATP + N2-Formyl-N1-(5-phospho-D-ribosyl)glycinamide + L-glutamine + H2O → ADP + 2-(Formamido)-N1-(5-phospho-D-ribosyl)acetamidine + L-glutamate + H+ + phosphate  (cytosol)
   Genes: 176280.1.737_7.peg or 176280.1.738_6.peg or 176280.1.739_5.peg

9. phosphoribosylaminoimidazole synthase, EC 6.3.3.1
   ATP + 2-(Formamido)-N1-(5-phospho-D-ribosyl)acetamidine → ADP + 5-amino-1-(5-phospho-D-ribosyl)imidazole + 2 H+ + phosphate  (cytosol)
   Genes: 176280.1.741_8.peg

10. Phosphoribosylaminoimidazole carboxylase, EC 4.1.1.21
   5-amino-1-(5-phospho-D-ribosyl)imidazole + ATP + Bicarbonate → 5-amino-1-(5-phospho-D-ribosyl)imidazole-4-carboxylate + ADP + H+ + phosphate  (cytosol)
   Genes: 176280.1.734_22.peg or 176280.1.735_9.peg

11. phosphoribosylaminoimidazolesuccinocarboxamide synthase, EC 6.3.2.6
   5-amino-1-(5-phospho-D-ribosyl)imidazole-4-carboxylate + L-aspartate + ATP → (S)-2-[5-Amino-1-(5-phospho-D-ribosyl)imidazole-4-carboxamido]succinate + ADP + H+ + phosphate  (cytosol)
   Genes: 176280.1.736_10.peg

Subsystem: Purine synthesis